One subsystem of m9-EX_glcn_e:7.44Context_Model (extrevaro/e-merlin), a genome-scale metabolic model of Pseudomonas putida KT2440: 8 reactions and 13 genes.
The model file names no subsystems; reactions are grouped by the subsystem or pathway that their identifiers have in BiGG, VMH, KEGG or MetaCyc, so a group may be only a fragment of its pathway.

- Cys Gly C5H10N2O3S + H2O => L-Cysteine + Glycine in the cytosol. Alanyl aminopeptidase (cys-gly) (EC 3.4.11.1, 3.4.11.2, 3.4.11.23), encoded by PP_0980 or PP_2017.
- 3-Sulfino-L-alanine + 2 H+ => L-Alanine + Sulfur dioxide in the cytosol. L-cysteine sulfinic acid desulfurase (EC 4.1.1.12, 4.4.1.1), encoded by PP_1529.
- Acetyl-CoA + L-Serine <=> O-Acetyl-L-serine + CoA in the cytosol. Serine O-acetyltransferase (EC 2.3.1.30), encoded by PP_0228 or PP_0840.
- O-Acetyl-L-serine + Hydrogen sulfide => Acetate + L-Cysteine + H+ in the cytosol. Cysteine synthase (EC 2.5.1.47, 2.5.1.65), encoded by PP_1654 or PP_4571.
- O-Acetyl-L-serine + Thiosulfate => Acetate + S-Sulfo-L-cysteine in the cytosol. O-acetyl-L-serine sulfhydrylase (EC 2.5.1.47), encoded by PP_1654.
- 5 H+ + 3 NADPH + Sulfite => 3 H2O + Hydrogen sulfide + 3 NADP+ in the cytosol. Sulfite reductase (NADPH2) (EC 1.8.1.2), encoded by PP_0860 and PP_2371.
- Acetyl-CoA + L-Serine => O-Acetyl-L-serine + CoA in the cytosol. Serine O-acetyltransferase (EC 2.3.1.30), encoded by PP_0228 or PP_0840 or PP_1110 or PP_3136.
- ATP C10H12N5O13P3 + Adenosine 5'-phosphosulfate => ADP C10H12N5O10P2 + H+ + 3'-Phosphoadenylyl sulfate in the cytosol. Adenylyl-sulfate kinase (EC 2.7.1.25), encoded by PP_1303 and PP_1304.

Genes: PP_0980, PP_2017, PP_1654, PP_4571, PP_1529, PP_0228, PP_0840, PP_0860, PP_2371, PP_1110, PP_3136, PP_1303, PP_1304

Subsystem: Cysteine Metabolism